A KEGG organism pathway
Organism: Juglans regia (English walnut) (Eukaryotes > Plants > Eudicots > Walnut family) (part 2 of 6)
Projected from a reference pathway through KEGG orthologs, so not all of it need apply to this organism.

[Reaction sequence 10 (genes listed for only part of it)]
(3) 2-Succinyl-5-enolpyruvyl-6-hydroxy-3-cyclohexene-1-carboxylate <=> (1R,6R)-6-Hydroxy-2-succinylcyclohexa-2,4-diene-1-carboxylate. 2-Succinyl-5-enolpyruvyl-6-hydroxy-3-cyclohexene-1-carboxylate <=> (1R,6R)-6-Hydroxy-2-succinylcyclohexa-2,4-diene-1-carboxylate + Pyruvate (R08166, EC 4.2.99.20). Catalysed by isochorismate synthase / 2-succinyl-5-enolpyruvyl-6-hydroxy-3-cyclohexene-1-carboxylate synthase / 2-succinyl-6-hydroxy-2,4-cyclohexadiene-1-carboxylate synthase / o-succinylbenzoate synthase: 108981645.
(4) (1R,6R)-6-Hydroxy-2-succinylcyclohexa-2,4-diene-1-carboxylate <=> 2-Succinylbenzoate. 2-Succinylbenzoate + H2O <=> (1R,6R)-6-Hydroxy-2-succinylcyclohexa-2,4-diene-1-carboxylate (R04031, EC 4.2.1.113). Catalysed by isochorismate synthase / 2-succinyl-5-enolpyruvyl-6-hydroxy-3-cyclohexene-1-carboxylate synthase / 2-succinyl-6-hydroxy-2,4-cyclohexadiene-1-carboxylate synthase / o-succinylbenzoate synthase: 108981645.
(5) 2-Succinylbenzoate <=> 2-Succinylbenzoyl-CoA. ATP + 2-Succinylbenzoate + CoA <=> AMP + Diphosphate + 2-Succinylbenzoyl-CoA (R04030, EC 6.2.1.26). Catalysed by o-succinylbenzoate---CoA ligase: 109013440, 109020947.
(6) 2-Succinylbenzoyl-CoA <=> 1,4-Dihydroxy-2-naphthoyl-CoA. 2-Succinylbenzoyl-CoA <=> 1,4-Dihydroxy-2-naphthoyl-CoA + H2O (R07263, EC 4.1.3.36). Catalysed by naphthoate synthase: 109004005, 109004006.
(7) 1,4-Dihydroxy-2-naphthoyl-CoA <=> 1,4-Dihydroxy-2-naphthoate. 1,4-Dihydroxy-2-naphthoyl-CoA + H2O <=> 1,4-Dihydroxy-2-naphthoate + CoA (R07262, EC 3.1.2.28). Catalysed by 1,4-dihydroxy-2-naphthoyl-CoA hydrolase: 109005666.
(8) 1,4-Dihydroxy-2-naphthoate => 2-Carboxy-1,4-naphthoquinone. Reaction R12254. No gene is listed for this step.
(9) 2-Carboxy-1,4-naphthoquinone + Phytyl diphosphate <=> 2-Phytyl-1,4-naphthoquinone. Phytyl diphosphate + 2-Carboxy-1,4-naphthoquinone <=> 2-Phytyl-1,4-naphthoquinone + Diphosphate + CO2 (R12255, EC 2.5.1.130). Catalysed by 2-carboxy-1,4-naphthoquinone phytyltransferase: 109014828.
(10) 2-Phytyl-1,4-naphthoquinone <=> Demethylphylloquinol. 2-Phytyl-1,4-naphthoquinone + NADPH + H+ <=> Demethylphylloquinol + NADP+ (R11061, EC 1.6.5.12). Catalysed by demethylphylloquinone reductase: 108996371.
(11) Demethylphylloquinol <=> Phylloquinol. Demethylphylloquinol + S-Adenosyl-L-methionine <=> Phylloquinol + S-Adenosyl-L-homocysteine (R04994, EC 2.1.1.329). Catalysed by demethylphylloquinol methyltransferase: 109020896.

[Reaction sequence 11]
(1) GTP <=> 2,5-Diamino-6-(5-phospho-D-ribosylamino)pyrimidin-4(3H)-one. GTP + 4 H2O <=> Formate + 2,5-Diamino-6-(5-phospho-D-ribosylamino)pyrimidin-4(3H)-one + 2 Orthophosphate (R00425, EC 3.5.4.25). Catalysed by 3,4-dihydroxy 2-butanone 4-phosphate synthase / GTP cyclohydrolase II: 108990987, 108995744, 109007357, 109011135, 118343990.
(2) 2,5-Diamino-6-(5-phospho-D-ribosylamino)pyrimidin-4(3H)-one <=> 5-Amino-6-(5'-phosphoribosylamino)uracil. 2,5-Diamino-6-(5-phospho-D-ribosylamino)pyrimidin-4(3H)-one + H2O <=> 5-Amino-6-(5'-phosphoribosylamino)uracil + Ammonia (R03459, EC 3.5.4.26). Catalysed by diaminohydroxyphosphoribosylaminopyrimidine deaminase / 5-amino-6-(5-phosphoribosylamino)uracil reductase: 108983526, 108996400.
(3) 5-Amino-6-(5'-phosphoribosylamino)uracil <=> 5-Amino-6-(5'-phospho-D-ribitylamino)uracil. 5-Amino-6-(5'-phospho-D-ribitylamino)uracil + NADP+ <=> 5-Amino-6-(5'-phosphoribosylamino)uracil + NADPH + H+ (R03458, EC 1.1.1.193). Catalysed by diaminohydroxyphosphoribosylaminopyrimidine deaminase / 5-amino-6-(5-phosphoribosylamino)uracil reductase: 108983526, 108996400.
(4) 5-Amino-6-(5'-phospho-D-ribitylamino)uracil <=> 5-Amino-6-(1-D-ribitylamino)uracil. 5-Amino-6-(5'-phospho-D-ribitylamino)uracil + H2O <=> 5-Amino-6-(1-D-ribitylamino)uracil + Orthophosphate (R07280, EC 3.1.3.104). Catalysed by FMN hydrolase / 5-amino-6-(5-phospho-D-ribitylamino)uracil phosphatase: 108991326; 5-amino-6-(5-phospho-D-ribitylamino)uracil phosphatase: 109014876.
(5) New starting compound: D-Ribulose 5-phosphate <=> L-3,4-Dihydroxybutan-2-one 4-phosphate. D-Ribulose 5-phosphate <=> L-3,4-Dihydroxybutan-2-one 4-phosphate + Formate (R07281, EC 4.1.99.12). Catalysed by 3,4-dihydroxy 2-butanone 4-phosphate synthase / GTP cyclohydrolase II: 108990987, 108995744, 109007357, 109011135, 118343990.
(6) 5-Amino-6-(1-D-ribitylamino)uracil + L-3,4-Dihydroxybutan-2-one 4-phosphate <=> 6,7-Dimethyl-8-(D-ribityl)lumazine. 5-Amino-6-(1-D-ribitylamino)uracil + L-3,4-Dihydroxybutan-2-one 4-phosphate <=> 6,7-Dimethyl-8-(D-ribityl)lumazine + 2 H2O + Orthophosphate (R04457, EC 2.5.1.78). Catalysed by 6,7-dimethyl-8-ribityllumazine synthase: 109009474.
(7) 6,7-Dimethyl-8-(D-ribityl)lumazine <=> Riboflavin. 2 6,7-Dimethyl-8-(D-ribityl)lumazine <=> Riboflavin + 5-Amino-6-(1-D-ribitylamino)uracil (R00066, EC 2.5.1.9). Catalysed by riboflavin synthase: 109004250.
(8) Riboflavin <=> FMN. ATP + Riboflavin <=> ADP + FMN (R00549, EC 2.7.1.26). Catalysed by riboflavin kinase / FMN hydrolase: 108981159, 108989122, 118345911.
(9) FMN <=> FAD. ATP + FMN <=> Diphosphate + FAD (R00161, EC 2.7.7.2). Catalysed by FAD synthetase: 108988527.

[Reaction sequence 12]
(1) D-Glyceraldehyde 3-phosphate + Pyruvate <=> 1-Deoxy-D-xylulose 5-phosphate. Pyruvate + D-Glyceraldehyde 3-phosphate <=> 1-Deoxy-D-xylulose 5-phosphate + CO2 (R05636, EC 2.2.1.7). Catalysed by 1-deoxy-D-xylulose-5-phosphate synthase: 108983005, 108995010, 108998774, 109001801, 109005936, 109014113.
(2) 1-Deoxy-D-xylulose 5-phosphate <=> 2-C-Methyl-D-erythritol 4-phosphate. 2-C-Methyl-D-erythritol 4-phosphate + NADP+ <=> 1-Deoxy-D-xylulose 5-phosphate + NADPH + H+ (R05688, EC 1.1.1.267). Catalysed by 1-deoxy-D-xylulose-5-phosphate reductoisomerase: 108991479.
(3) 2-C-Methyl-D-erythritol 4-phosphate <=> 4-(Cytidine 5'-diphospho)-2-C-methyl-D-erythritol. 2-C-Methyl-D-erythritol 4-phosphate + CTP <=> 4-(Cytidine 5'-diphospho)-2-C-methyl-D-erythritol + Diphosphate (R05633, EC 2.7.7.60). Catalysed by 2-C-methyl-D-erythritol 4-phosphate cytidylyltransferase: 109018335.
(4) 4-(Cytidine 5'-diphospho)-2-C-methyl-D-erythritol <=> 2-Phospho-4-(cytidine 5'-diphospho)-2-C-methyl-D-erythritol. 4-(Cytidine 5'-diphospho)-2-C-methyl-D-erythritol + ATP <=> 2-Phospho-4-(cytidine 5'-diphospho)-2-C-methyl-D-erythritol + ADP (R05634, EC 2.7.1.148). Catalysed by 4-diphosphocytidyl-2-C-methyl-D-erythritol kinase: 109000620.
(5) 2-Phospho-4-(cytidine 5'-diphospho)-2-C-methyl-D-erythritol <=> 2-C-Methyl-D-erythritol 2,4-cyclodiphosphate. 2-Phospho-4-(cytidine 5'-diphospho)-2-C-methyl-D-erythritol <=> 2-C-Methyl-D-erythritol 2,4-cyclodiphosphate + CMP (R05637, EC 4.6.1.12). Catalysed by 2-C-methyl-D-erythritol 2,4-cyclodiphosphate synthase: 108983878, 108997481.
(6) 2-C-Methyl-D-erythritol 2,4-cyclodiphosphate <=> 1-Hydroxy-2-methyl-2-butenyl 4-diphosphate. 2-C-Methyl-D-erythritol 2,4-cyclodiphosphate + 2 Reduced ferredoxin <=> 1-Hydroxy-2-methyl-2-butenyl 4-diphosphate + H2O + 2 Oxidized ferredoxin (R08689, EC 1.17.7.1). Catalysed by (E)-4-hydroxy-3-methylbut-2-enyl-diphosphate synthase: 108990107. Alternatively: 1-Hydroxy-2-methyl-2-butenyl 4-diphosphate + H2O + Oxidized flavodoxin <=> 2-C-Methyl-D-erythritol 2,4-cyclodiphosphate + Reduced flavodoxin (R10859, EC 1.17.7.3). Catalysed by (E)-4-hydroxy-3-methylbut-2-enyl-diphosphate synthase: 108990107.
(7) 1-Hydroxy-2-methyl-2-butenyl 4-diphosphate <=> Isopentenyl diphosphate. 1-Hydroxy-2-methyl-2-butenyl 4-diphosphate + 2 Reduced ferredoxin + 2 H+ <=> Isopentenyl diphosphate + 2 Oxidized ferredoxin + H2O (R05884, EC 1.17.7.4). Catalysed by 4-hydroxy-3-methylbut-2-en-1-yl diphosphate reductase: 109003310, 109020162.
(8) Isopentenyl diphosphate <=> Dimethylallyl diphosphate (R01123, EC 5.3.3.2). Catalysed by isopentenyl-diphosphate Delta-isomerase: 108984042, 108987227.

[Reaction sequence 13]
(1) L-Aspartate <=> 4-Phospho-L-aspartate. ATP + L-Aspartate <=> ADP + 4-Phospho-L-aspartate (R00480, EC 2.7.2.4). Catalysed by aspartate kinase: 109001299, 109005503, 109015548; bifunctional aspartokinase / homoserine dehydrogenase 1: 108998779, 109001407.
(2) 4-Phospho-L-aspartate <=> L-Aspartate 4-semialdehyde. L-Aspartate 4-semialdehyde + Orthophosphate + NADP+ <=> 4-Phospho-L-aspartate + NADPH + H+ (R02291, EC 1.2.1.11). Catalysed by aspartate-semialdehyde dehydrogenase: 108986474.
(3) L-Aspartate 4-semialdehyde <=> (2S,4S)-4-Hydroxy-2,3,4,5-tetrahydrodipicolinate. L-Aspartate 4-semialdehyde + Pyruvate <=> (2S,4S)-4-Hydroxy-2,3,4,5-tetrahydrodipicolinate + H2O (R10147, EC 4.3.3.7). Catalysed by 4-hydroxy-tetrahydrodipicolinate synthase: 108980477, 109010324.
(4) (2S,4S)-4-Hydroxy-2,3,4,5-tetrahydrodipicolinate <=> 2,3,4,5-Tetrahydrodipicolinate. 2,3,4,5-Tetrahydrodipicolinate + NAD+ + H2O <=> (2S,4S)-4-Hydroxy-2,3,4,5-tetrahydrodipicolinate + NADH + H+ (R04198, EC 1.17.1.8). Catalysed by 4-hydroxy-tetrahydrodipicolinate reductase: 109009299. Alternatively: 2,3,4,5-Tetrahydrodipicolinate + NADP+ + H2O <=> (2S,4S)-4-Hydroxy-2,3,4,5-tetrahydrodipicolinate + NADPH + H+ (R04199, EC 1.17.1.8). Catalysed by 4-hydroxy-tetrahydrodipicolinate reductase: 109009299.
(5) 2,3,4,5-Tetrahydrodipicolinate <=> LL-2,6-Diaminoheptanedioate. LL-2,6-Diaminoheptanedioate + 2-Oxoglutarate <=> 2,3,4,5-Tetrahydrodipicolinate + L-Glutamate + H2O (R07613, EC 2.6.1.83). Catalysed by LL-diaminopimelate aminotransferase: 108979924, 108992925, 109010645, 109021367, 118344884.
(6) LL-2,6-Diaminoheptanedioate <=> meso-2,6-Diaminoheptanedioate (R02735, EC 5.1.1.7). Catalysed by diaminopimelate epimerase: 109009639.
(7) meso-2,6-Diaminoheptanedioate <=> L-Lysine. meso-2,6-Diaminoheptanedioate <=> L-Lysine + CO2 (R00451, EC 4.1.1.20). Catalysed by diaminopimelate decarboxylase: 108983429.

[Reaction sequence 14]
(1) D-Fructose 6-phosphate <=> D-Mannose 6-phosphate. D-Mannose 6-phosphate <=> D-Fructose 6-phosphate (R00772, EC 5.3.1.8). Catalysed by mannose-6-phosphate isomerase: 108988135.
(2) D-Mannose 6-phosphate <=> D-Mannose 1-phosphate (R01818, EC 5.4.2.8). Catalysed by phosphomannomutase: 109009383, 109012105.
(3) D-Mannose 1-phosphate <=> GDP-mannose. GTP + D-Mannose 1-phosphate <=> Diphosphate + GDP-mannose (R00885, EC 2.7.7.13). Catalysed by mannose-1-phosphate guanylyltransferase: 108992887, 108999188, 109010025, 109019608.
(4) GDP-mannose <=> GDP-L-galactose (R00889, EC 5.1.3.18). Catalysed by GDP-D-mannose 3', 5'-epimerase: 108995811, 108998187.
(5) GDP-L-galactose <=> beta-L-Galactose 1-phosphate. GDP-L-galactose + D-Mannose 1-phosphate <=> beta-L-Galactose 1-phosphate + GDP-mannose (R07678, EC 2.7.7.69). Catalysed by GDP-L-galactose phosphorylase: 108984491, 108987964, 108993963.
(6) beta-L-Galactose 1-phosphate <=> L-Galactose. beta-L-Galactose 1-phosphate + H2O <=> L-Galactose + Orthophosphate (R07674, EC 3.1.3.93). Catalysed by inositol-phosphate phosphatase / L-galactose 1-phosphate phosphatase: 109004560, 109004567; inositol-phosphate phosphatase / L-galactose 1-phosphate phosphatase / histidinol-phosphatase: 108986922, 109013338.
(7) L-Galactose <=> L-Galactono-1,4-lactone. L-Galactose + NAD+ <=> L-Galactono-1,4-lactone + NADH + H+ (R07675, EC 1.1.1.316). Catalysed by L-galactose dehydrogenase: 108995719.
(8) L-Galactono-1,4-lactone <=> Ascorbate. L-Galactono-1,4-lactone + 2 Ferricytochrome c <=> Ascorbate + 2 Ferrocytochrome c + 2 H+ (R00640, EC 1.3.2.3). Catalysed by L-galactono-1,4-lactone dehydrogenase: 108981186.

[Reaction sequence 15]
(1) Geranylgeranyl diphosphate <=> ent-Copalyl diphosphate (R02068, EC 5.5.1.13). Catalysed by ent-copalyl diphosphate synthase: 108981932, 109018179, 109018342, 109018449, 109020261.
(2) ent-Copalyl diphosphate <=> ent-Kaurene. ent-Copalyl diphosphate <=> ent-Kaurene + Diphosphate (R05092, EC 4.2.3.19). Catalysed by ent-kaurene synthase: 108998981, 108998982.
(3) ent-Kaurene <=> Kaur-16-en-18-ol. ent-Kaurene + [Reduced NADPH---hemoprotein reductase] + Oxygen <=> Kaur-16-en-18-ol + [Oxidized NADPH---hemoprotein reductase] + H2O (R06291, EC 1.14.14.86). Catalysed by ent-kaurene oxidase: 108992364.
(4) Kaur-16-en-18-ol <=> Kaur-16-en-18-al. Kaur-16-en-18-ol + [Reduced NADPH---hemoprotein reductase] + Oxygen <=> Kaur-16-en-18-al + [Oxidized NADPH---hemoprotein reductase] + 2 H2O (R06292, EC 1.14.14.86). Catalysed by ent-kaurene oxidase: 108992364.
(5) Kaur-16-en-18-al <=> Kaur-16-en-18-oic acid. Kaur-16-en-18-al + [Reduced NADPH---hemoprotein reductase] + Oxygen <=> Kaur-16-en-18-oic acid + [Oxidized NADPH---hemoprotein reductase] + H2O (R06293, EC 1.14.14.86). Catalysed by ent-kaurene oxidase: 108992364.
(6) Kaur-16-en-18-oic acid <=> ent-7alpha-Hydroxykaur-16-en-19-oic acid. Kaur-16-en-18-oic acid + [Reduced NADPH---hemoprotein reductase] + Oxygen <=> ent-7alpha-Hydroxykaur-16-en-19-oic acid + [Oxidized NADPH---hemoprotein reductase] + H2O (R06294, EC 1.14.14.107). Catalysed by ent-kaurenoic acid monooxygenase: 108989523, 108994022, 109003471, 109003472, 109003488, 109003490, 109009223, 109012176, 109014771.
(7) ent-7alpha-Hydroxykaur-16-en-19-oic acid <=> Gibberellin A12 aldehyde. ent-7alpha-Hydroxykaur-16-en-19-oic acid + [Reduced NADPH---hemoprotein reductase] + Oxygen <=> Gibberellin A12 aldehyde + [Oxidized NADPH---hemoprotein reductase] + 2 H2O (R06295, EC 1.14.14.107). Catalysed by ent-kaurenoic acid monooxygenase: 108989523, 108994022, 109003471, 109003472, 109003488, 109003490, 109009223, 109012176, 109014771.
(8) Gibberellin A12 aldehyde <=> Gibberellin A12. Gibberellin A12 aldehyde + [Reduced NADPH---hemoprotein reductase] + Oxygen <=> Gibberellin A12 + [Oxidized NADPH---hemoprotein reductase] + H2O (R06297, EC 1.14.14.107). Catalysed by ent-kaurenoic acid monooxygenase: 108989523, 108994022, 109003471, 109003472, 109003488, 109003490, 109009223, 109012176, 109014771.

[Reaction sequence 16]
(1) Gibberellin A12 <=> Gibberellin A15 open lactone. Gibberellin A12 + 2-Oxoglutarate + Oxygen <=> Gibberellin A15 open lactone + Succinate + CO2 (R06322, EC 1.14.11.12). Catalysed by gibberellin-44 dioxygenase: 108980245, 108996074, 108996743, 108998668, 109004800, 109008207, 109013383, 109017961, 118344729.
(2) Gibberellin A15 open lactone <=> Gibberellin A24. Gibberellin A15 open lactone + 2-Oxoglutarate + Oxygen <=> Gibberellin A24 + Succinate + CO2 + H2O (R06323, EC 1.14.11.12). Catalysed by gibberellin-44 dioxygenase: 108980245, 108996074, 108996743, 108998668, 109004800, 109008207, 109013383, 109017961, 118344729.
(3) Gibberellin A24 <=> Gibberellin A9. Gibberellin A24 <=> Gibberellin A9 + CO2 (R06326, EC 1.14.11.12). Catalysed by gibberellin-44 dioxygenase: 108980245, 108996074, 108996743, 108998668, 109004800, 109008207, 109013383, 109017961, 118344729.
(4) Gibberellin A9 <=> Gibberellin A4. Gibberellin A9 + 2-Oxoglutarate + Oxygen <=> Gibberellin A4 + Succinate + CO2 (R06336, EC 1.14.11.15). Catalysed by gibberellin 3beta-dioxygenase: 108992667, 108996105, 109009627, 109011018.
(5) New starting compound: Gibberellin A53 <=> Gibberellin A44 diacid. Gibberellin A53 + 2-Oxoglutarate + Oxygen <=> Gibberellin A44 diacid + Succinate + CO2 (R05097, EC 1.14.11.12). Catalysed by gibberellin-44 dioxygenase: 108980245, 108996074, 108996743, 108998668, 109004800, 109008207, 109013383, 109017961, 118344729.
(6) Gibberellin A44 diacid <=> Gibberellin A19. Gibberellin A44 diacid + 2-Oxoglutarate + Oxygen <=> Gibberellin A19 + Succinate + CO2 + H2O (R03806, EC 1.14.11.12). Catalysed by gibberellin-44 dioxygenase: 108980245, 108996074, 108996743, 108998668, 109004800, 109008207, 109013383, 109017961, 118344729.
(7) Gibberellin A19 <=> Gibberellin A20. Gibberellin A19 + 2 2-Oxoglutarate + 2 Oxygen <=> Gibberellin A20 + 3 CO2 + 2 Succinate + H2O (R03807, EC 1.14.11.12). Catalysed by gibberellin-44 dioxygenase: 108980245, 108996074, 108996743, 108998668, 109004800, 109008207, 109013383, 109017961, 118344729.
(8) Gibberellin A20 <=> Gibberellin A1. Gibberellin A20 + 2-Oxoglutarate + Oxygen <=> Gibberellin A1 + Succinate + CO2 (R03009, EC 1.14.11.15). Catalysed by gibberellin 3beta-dioxygenase: 108992667, 108996105, 109009627, 109011018.

[Reaction sequence 17]
(1) Phosphoenolpyruvate + D-Erythrose 4-phosphate <=> 2-Dehydro-3-deoxy-D-arabino-heptonate 7-phosphate. Phosphoenolpyruvate + D-Erythrose 4-phosphate + H2O <=> 2-Dehydro-3-deoxy-D-arabino-heptonate 7-phosphate + Orthophosphate (R01826, EC 2.5.1.54). Catalysed by 3-deoxy-7-phosphoheptulonate synthase: 108980005, 108983088, 109007613, 109020584.
(2) 2-Dehydro-3-deoxy-D-arabino-heptonate 7-phosphate <=> 3-Dehydroquinate. 2-Dehydro-3-deoxy-D-arabino-heptonate 7-phosphate <=> 3-Dehydroquinate + Orthophosphate (R03083, EC 4.2.3.4). Catalysed by 3-dehydroquinate synthase: 108997690, 109001666.
(3) 3-Dehydroquinate <=> 3-Dehydroshikimate. 3-Dehydroquinate <=> 3-Dehydroshikimate + H2O (R03084, EC 4.2.1.10). Catalysed by 3-dehydroquinate dehydratase / shikimate dehydrogenase: 108992125, 108995064, 109005939, 109011052, 109011053, 109011054.
(4) 3-Dehydroshikimate <=> Shikimate. Shikimate + NADP+ <=> 3-Dehydroshikimate + NADPH + H+ (R02413, EC 1.1.1.25). Catalysed by 3-dehydroquinate dehydratase / shikimate dehydrogenase: 108992125, 108995064, 109005939, 109011052, 109011053, 109011054.
(5) Shikimate <=> Shikimate 3-phosphate. ATP + Shikimate <=> ADP + Shikimate 3-phosphate (R02412, EC 2.7.1.71). Catalysed by shikimate kinase: 108982000, 108982535, 109002028.
(6) Shikimate 3-phosphate <=> 5-O-(1-Carboxyvinyl)-3-phosphoshikimate. Phosphoenolpyruvate + Shikimate 3-phosphate <=> Orthophosphate + 5-O-(1-Carboxyvinyl)-3-phosphoshikimate (R03460, EC 2.5.1.19). Catalysed by 3-phosphoshikimate 1-carboxyvinyltransferase: 108981100.
(7) 5-O-(1-Carboxyvinyl)-3-phosphoshikimate <=> Chorismate. 5-O-(1-Carboxyvinyl)-3-phosphoshikimate <=> Chorismate + Orthophosphate (R01714, EC 4.2.3.5). Catalysed by chorismate synthase: 108997161, 109008978.

[Reaction sequence 18 (genes listed for only part of it)]
(1) Campesterol <=> 22alpha-Hydroxy-campesterol. Campesterol + Oxygen + [Reduced NADPH---hemoprotein reductase] <=> 22alpha-Hydroxy-campesterol + [Oxidized NADPH---hemoprotein reductase] + H2O (R07445, EC 1.14.14.178). Catalysed by steroid 22S-hydroxylase: 108995250, 108997500; steroid 22S-hydroxylase: 109009656.
(2) 22alpha-Hydroxy-campesterol <=> (22S)-22-Hydroxycampest-4-en-3-one. 22alpha-Hydroxy-campesterol + [Reduced NADPH---hemoprotein reductase] + Oxygen <=> (22S)-22-Hydroxycampest-4-en-3-one + [Oxidized NADPH---hemoprotein reductase] + 2 H2O (R07446, EC 1.14.19.79). Catalysed by 3beta,22alpha-dihydroxysteroid 3-dehydrogenase: 108983029, 108991904.
(3) (22S)-22-Hydroxycampest-4-en-3-one <=> 22alpha-Hydroxy-5alpha-campestan-3-one. (22S)-22-Hydroxycampest-4-en-3-one + NADPH + H+ <=> 22alpha-Hydroxy-5alpha-campestan-3-one + NADP+ (R07447, EC 1.3.1.22). Catalysed by steroid 5-alpha-reductase: 109004208.
(4) 22alpha-Hydroxy-5alpha-campestan-3-one <=> 3-Dehydro-6-deoxoteasterone. 22alpha-Hydroxy-5alpha-campestan-3-one + [Reduced NADPH---hemoprotein reductase] + Oxygen <=> 3-Dehydro-6-deoxoteasterone + [Oxidized NADPH---hemoprotein reductase] + H2O (R07791, EC 1.14.14.147). Catalysed by 3-epi-6-deoxocathasterone 23-monooxygenase: 108992064; 3-epi-6-deoxocathasterone 23-monooxygenase: 108991288, 109007914.
(5) 3-Dehydro-6-deoxoteasterone => 6-Deoxotyphasterol. Reaction R07473. No gene is listed for this step.
(6) 6-Deoxotyphasterol <=> 6-Deoxocastasterone. 6-Deoxotyphasterol + NADPH + H+ + Oxygen <=> 6-Deoxocastasterone + NADP+ + H2O (R07474, EC 1.14.-.-). Catalysed by typhasterol/6-deoxotyphasterol 2alpha-hydroxylase: 109001975, 109022314.
(7) 6-Deoxocastasterone <=> 6alpha-Hydroxycastasterone. 6-Deoxocastasterone + Oxygen + [Reduced NADPH---hemoprotein reductase] <=> 6alpha-Hydroxycastasterone + H2O + [Oxidized NADPH---hemoprotein reductase] (R07450, EC 1.14.14.179). Catalysed by brassinosteroid 6-oxygenase: 108987930, 108989489.
(8) 6alpha-Hydroxycastasterone <=> Castasterone. 6alpha-Hydroxycastasterone + Oxygen + [Reduced NADPH---hemoprotein reductase] <=> Castasterone + 2 H2O + [Oxidized NADPH---hemoprotein reductase] (R07451, EC 1.14.14.179). Catalysed by brassinosteroid 6-oxygenase: 108987930, 108989489.

[Reaction sequence 19]
(1) Acetyl-CoA <=> Acetoacetyl-CoA. 2 Acetyl-CoA <=> CoA + Acetoacetyl-CoA (R00238, EC 2.3.1.16, 2.3.1.9). Catalysed by acetyl-CoA C-acetyltransferase: 109000726, 109003620, 109011858; acetyl-CoA acyltransferase 1: 108982699, 108988454, 109006047.
(2) Acetoacetyl-CoA + Acetyl-CoA <=> (S)-3-Hydroxy-3-methylglutaryl-CoA. (S)-3-Hydroxy-3-methylglutaryl-CoA + CoA <=> Acetyl-CoA + H2O + Acetoacetyl-CoA (R01978, EC 2.3.3.10). Catalysed by hydroxymethylglutaryl-CoA synthase: 108990693, 108990864.
(3) (S)-3-Hydroxy-3-methylglutaryl-CoA <=> (R)-Mevalonate. (R)-Mevalonate + CoA + 2 NADP+ <=> (S)-3-Hydroxy-3-methylglutaryl-CoA + 2 NADPH + 2 H+ (R02082, EC 1.1.1.34). Catalysed by hydroxymethylglutaryl-CoA reductase (NADPH): 108997419, 109006674, 109007712.
(4) (R)-Mevalonate <=> (R)-5-Phosphomevalonate. ATP + (R)-Mevalonate <=> ADP + (R)-5-Phosphomevalonate (R02245, EC 2.7.1.36). Catalysed by mevalonate kinase: 108983826.
(5) (R)-5-Phosphomevalonate <=> (R)-5-Diphosphomevalonate. ATP + (R)-5-Phosphomevalonate <=> ADP + (R)-5-Diphosphomevalonate (R03245, EC 2.7.4.2). Catalysed by phosphomevalonate kinase: 109008326.
(6) (R)-5-Diphosphomevalonate <=> Isopentenyl diphosphate. ATP + (R)-5-Diphosphomevalonate <=> ADP + Orthophosphate + Isopentenyl diphosphate + CO2 (R01121, EC 4.1.1.33). Catalysed by diphosphomevalonate decarboxylase: 108985489, 109002152, 109009861.
(7) Isopentenyl diphosphate <=> Dimethylallyl diphosphate. Reaction R01123 (108984042, 108987227), as in step 8 of reaction sequence 12.

[Reaction sequence 20]
(1) Chorismate <=> Anthranilate. Chorismate + Ammonia <=> Anthranilate + Pyruvate + H2O (R00985, EC 4.1.3.27). Catalysed by anthranilate synthase component I: 108991762, 109009002; anthranilate synthase component II: 108987199. Alternatively: Chorismate + L-Glutamine <=> Anthranilate + Pyruvate + L-Glutamate (R00986, EC 4.1.3.27). Catalysed by anthranilate synthase component I: 108991762, 109009002; anthranilate synthase component II: 108987199.
(2) Anthranilate <=> N-(5-Phospho-D-ribosyl)anthranilate. N-(5-Phospho-D-ribosyl)anthranilate + Diphosphate <=> Anthranilate + 5-Phospho-alpha-D-ribose 1-diphosphate (R01073, EC 2.4.2.18). Catalysed by anthranilate phosphoribosyltransferase: 109003875, 109021987.
(3) N-(5-Phospho-D-ribosyl)anthranilate <=> 1-(2-Carboxyphenylamino)-1-deoxy-D-ribulose 5-phosphate (R03509, EC 5.3.1.24). Catalysed by phosphoribosylanthranilate isomerase: 109007161.
(4) 1-(2-Carboxyphenylamino)-1-deoxy-D-ribulose 5-phosphate <=> Indoleglycerol phosphate. 1-(2-Carboxyphenylamino)-1-deoxy-D-ribulose 5-phosphate <=> Indoleglycerol phosphate + CO2 + H2O (R03508, EC 4.1.1.48). Catalysed by indole-3-glycerol phosphate synthase: 109011861.
(5) Indoleglycerol phosphate <=> L-Tryptophan. L-Serine + Indoleglycerol phosphate <=> L-Tryptophan + D-Glyceraldehyde 3-phosphate + H2O (R02722, EC 4.2.1.20). Catalysed by tryptophan synthase alpha chain: 108994562, 108996052, 109008784; tryptophan synthase beta chain: 108983753, 108993551, 109003926, 109012576, 109020008; tryptophan synthase beta chain: 109001340.

[Reaction sequence 21]
(1) Acetyl-CoA + Oxaloacetate <=> Citrate. Citrate + CoA <=> Acetyl-CoA + H2O + Oxaloacetate (R00351, EC 2.3.3.1). Catalysed by citrate synthase: 108986174, 108996640, 109020222.
(2) Citrate <=> cis-Aconitate. Citrate <=> cis-Aconitate + H2O (R01325, EC 4.2.1.3). Catalysed by aconitate hydratase: 108980770, 108999475, 109006857, 109011649.
(3) cis-Aconitate <=> Isocitrate. Isocitrate <=> cis-Aconitate + H2O (R01900, EC 4.2.1.3). Catalysed by aconitate hydratase: 108980770, 108999475, 109006857, 109011649.
(4) Isocitrate <=> Glyoxylate. Isocitrate <=> Succinate + Glyoxylate (R00479, EC 4.1.3.1). Catalysed by isocitrate/methylisocitrate lyase: 108985254.
(5) Acetyl-CoA + Glyoxylate <=> (S)-Malate. (S)-Malate + CoA <=> Acetyl-CoA + H2O + Glyoxylate (R00472, EC 2.3.3.9). Catalysed by malate synthase: 108991981.
(6) (S)-Malate <=> Oxaloacetate. (S)-Malate + NAD+ <=> Oxaloacetate + NADH + H+ (R00342, EC 1.1.1.37). Catalysed by malate dehydrogenase: 108981044, 108981475, 108982433, 109016129; malate dehydrogenase: 108983369, 108990441, 108992489, 108995464, 109012566.

[Reaction sequence 22]
(1) L-Aspartate <=> 4-Phospho-L-aspartate. Reaction R00480 (109001299, 109005503, 109015548, 108998779, 109001407), as in step 1 of reaction sequence 13.
(2) 4-Phospho-L-aspartate <=> L-Aspartate 4-semialdehyde. Reaction R02291 (108986474), as in step 2 of reaction sequence 13.
(3) L-Aspartate 4-semialdehyde <=> L-Homoserine. L-Homoserine + NAD+ <=> L-Aspartate 4-semialdehyde + NADH + H+ (R01773, EC 1.1.1.3). Catalysed by bifunctional aspartokinase / homoserine dehydrogenase 1: 108998779, 109001407. Alternatively: L-Homoserine + NADP+ <=> L-Aspartate 4-semialdehyde + NADPH + H+ (R01775, EC 1.1.1.3). Catalysed by bifunctional aspartokinase / homoserine dehydrogenase 1: 108998779, 109001407.
(4) L-Homoserine <=> O-Phospho-L-homoserine. ATP + L-Homoserine <=> ADP + O-Phospho-L-homoserine (R01771, EC 2.7.1.39). Catalysed by homoserine kinase: 108997474, 109006661.
(5) O-Phospho-L-homoserine <=> L-Threonine. O-Phospho-L-homoserine + H2O <=> L-Threonine + Orthophosphate (R01466, EC 4.2.3.1). Catalysed by threonine synthase: 109002004, 109017362.

[Reaction sequence 23]
(1) L-Phenylalanine <=> trans-Cinnamate. Reaction R00697 (108988497, 108995854, 108997102, 109008959, 109009407, 109017562, 109021248, 118349603, 118349731), as in step 1 of reaction sequence 3.
(2) trans-Cinnamate <=> 4-Coumarate. Reaction R02253 (108993196, 108996947, 108996955, 109002391), as in step 2 of reaction sequence 3.
(3) 4-Coumarate <=> p-Coumaroyl-CoA. Reaction R01616 (108980442, 108982339, 108986343, 108986576, 108986577, 108988342, 108992542, 108998277, 108998878, 108998879, 108998911, 109003193, 109008312, 109020728), as in step 4 of reaction sequence 3.
(4) p-Coumaroyl-CoA <=> Naringenin chalcone. p-Coumaroyl-CoA + 3 Malonyl-CoA <=> Naringenin chalcone + 4 CoA + 3 CO2 (R01613, EC 2.3.1.74). Catalysed by chalcone synthase: 108981066, 108988452, 108992049, 108995889, 109001281, 109014073, 109020591.
(5) Naringenin chalcone <=> Naringenin. Naringenin <=> Naringenin chalcone (R02446, EC 5.5.1.6). Catalysed by chalcone isomerase: 108996546, 109007666.

[Reaction sequence 24]
(1) 9'-cis-Neoxanthin <=> Xanthoxin. 9'-cis-Neoxanthin + Oxygen <=> Xanthoxin + C25-Allenic-apo-aldehyde (R06952, EC 1.13.11.51). Catalysed by 9-cis-epoxycarotenoid dioxygenase: 108986427, 108988447, 108990195, 108990951, 108994430, 108995964.
(2) New starting compound: 9-cis-Violaxanthin <=> Xanthoxin. 9-cis-Violaxanthin + Oxygen <=> Xanthoxin + C25-Epoxy-apo-aldehyde (R06953, EC 1.13.11.51). Catalysed by 9-cis-epoxycarotenoid dioxygenase: 108986427, 108988447, 108990195, 108990951, 108994430, 108995964.
(3) Xanthoxin <=> Abscisic aldehyde. Xanthoxin + NAD+ <=> Abscisic aldehyde + NADH + H+ (R06954, EC 1.1.1.288). Catalysed by xanthoxin dehydrogenase: 108988748, 108988790, 108988885, 108989891.
(4) Abscisic aldehyde <=> Abscisate. Abscisic aldehyde + H2O + Oxygen <=> Abscisate + Hydrogen peroxide (R06957, EC 1.2.3.14). Catalysed by abscisic-aldehyde oxidase: 109009351.

[Reaction sequence 25]
(1) 3-Methyl-2-oxobutanoic acid + Acetyl-CoA <=> alpha-Isopropylmalate. alpha-Isopropylmalate + CoA <=> Acetyl-CoA + 3-Methyl-2-oxobutanoic acid + H2O (R01213, EC 2.3.3.13). Catalysed by 2-isopropylmalate synthase: 108987587.
(2) alpha-Isopropylmalate <=> (2R,3S)-3-Isopropylmalate. alpha-Isopropylmalate <=> 2-Isopropylmaleate + H2O (R03968, EC 4.2.1.33). Catalysed by 3-isopropylmalate/(R)-2-methylmalate dehydratase large subunit: 108981067, 108990554; 3-isopropylmalate/(R)-2-methylmalate dehydratase small subunit: 108997764. Then: (2R,3S)-3-Isopropylmalate <=> 2-Isopropylmaleate + H2O (R04001, EC 4.2.1.33). Catalysed by 3-isopropylmalate/(R)-2-methylmalate dehydratase large subunit: 108981067, 108990554; 3-isopropylmalate/(R)-2-methylmalate dehydratase small subunit: 108997764.
(3) (2R,3S)-3-Isopropylmalate => 4-Methyl-2-oxopentanoate. (2R,3S)-3-Isopropylmalate + NAD+ <=> (2S)-2-Isopropyl-3-oxosuccinate + NADH + H+ (R04426, EC 1.1.1.85). Catalysed by 3-isopropylmalate dehydrogenase: 109008627. Then: 4-Methyl-2-oxopentanoate + CO2 <=> (2S)-2-Isopropyl-3-oxosuccinate (R01652). Non-enzymatic.

[Reaction sequence 26]
(1) L-Tryptophan <=> Tryptamine. L-Tryptophan <=> Tryptamine + CO2 (R00685, EC 4.1.1.105, 4.1.1.28). Catalysed by aromatic-L-amino-acid/L-tryptophan decarboxylase: 108986911, 108990273, 109011099, 109011101, 109020052, 109020549.
(2) Tryptamine <=> Serotonin. Tryptamine + [Reduced NADPH---hemoprotein reductase] + Oxygen <=> Serotonin + [Oxidized NADPH---hemoprotein reductase] + H2O (R12659, EC 1.14.14.186). Catalysed by tryptamine 5-hydroxylase: 108985324.
(3) Serotonin <=> N-Acetylserotonin. Acetyl-CoA + Serotonin <=> CoA + N-Acetylserotonin (R02911, EC 2.3.1.87). Catalysed by aralkylamine N-acetyltransferase: 108986255, 108989416.
(4) N-Acetylserotonin <=> Melatonin. S-Adenosyl-L-methionine + N-Acetylserotonin <=> S-Adenosyl-L-homocysteine + Melatonin (R03130, EC 2.1.1.4). Catalysed by caffeic acid 3-O-methyltransferase / acetylserotonin O-methyltransferase / flavone 3'-O-methyltransferase: 108981438, 108984504, 108984894, 108988282, 108988354, 108996985, 108997950, 109001928, 109007527, 109016296, 109017756, 109019627, 109019628, 118343751; acetylserotonin O-methyltransferase, plant: 108989060, 108989061, 108993389, 108999749, 109000529, 109004397, 109004398, 109004400, 109018703, 109018752, 109022002, 118349829.

[Reaction sequence 27]
(1) Lycopene <=> delta-Carotene (R06963, EC 5.5.1.18). Catalysed by lycopene epsilon-cyclase: 109009968.
(2) delta-Carotene <=> alpha-Carotene (R06962, EC 5.5.1.19). Catalysed by lycopene beta-cyclase: 108988394.
(3) alpha-Carotene <=> Zeinoxanthin. alpha-Carotene + 2 Reduced ferredoxin + H+ + Oxygen <=> Zeinoxanthin + 2 Oxidized ferredoxin + H2O (R07530, EC 1.14.15.24, 1.14.-.-). Catalysed by beta-carotene 3-hydroxylase: 108982686, 109004504, 109014502; beta-ring hydroxylase: 108988820.
(4) Zeinoxanthin <=> Lutein. Zeinoxanthin + [Reduced NADPH---hemoprotein reductase] + Oxygen <=> Lutein + [Oxidized NADPH---hemoprotein reductase] + H2O (R07531, EC 1.14.14.158). Catalysed by carotenoid epsilon hydroxylase: 108985270, 118347955.

[Reaction sequence 28]
(1) Violaxanthin <=> Antheraxanthin. Violaxanthin + Ascorbate <=> Antheraxanthin + Dehydroascorbate + H2O (R07178, EC 1.23.5.1). Catalysed by violaxanthin de-epoxidase: 108995788.
(2) Antheraxanthin <=> Zeaxanthin. Antheraxanthin + Ascorbate <=> Zeaxanthin + Dehydroascorbate + H2O (R07179, EC 1.23.5.1). Catalysed by violaxanthin de-epoxidase: 108995788.

Name of this pathway: Biosynthesis of secondary metabolites - Juglans regia (English walnut)
KEGG pathway jre01110
